One subsystem of AGORA2 Escherichia coli KTE143, a genome-scale metabolic model of Escherichia coli KTE143, version 2.01: 15 reactions and 26 genes.

reaction | equation | compartment | EC | gene rule | PMID
galactose-6-phosphate isomerase | 6-Phospho-D-galactose ⇌ D-Tagatose 6-phosphate | cytosol | 5.3.1.26 | A1YW_RS22230 or WP_000151734.1 | -
Galactitol-1-phosphate dehydrogenase | Galactitol 1-phosphate + NAD+ ⇌ H+ + NADH + D-Tagatose 6-phosphate | cytosol | 1.1.1.251 | (A1YW_RS11780 or WP_000844196.1) or (WP_000844196.1 or A1YW_RS11780) | -
galactonate dehydratase | D-Galactonate → 2-Dehydro-3-deoxy-D-galactonate + H2O | cytosol | 4.2.1.6 | (A1YW_RS03710 or A1YW_RS03705 or WP_071593984.1) or (A1YW_RS03705 or WP_071593984.1 or A1YW_RS03710) | -
2-dehydro-3-deoxygalactonokinase | 2-Dehydro-3-deoxy-D-galactonate + ATP → 2-Dehydro-3-deoxy-D-galactonate 6-phosphate + ADP + H+ | cytosol | 2.7.1.58 | A1YW_RS03720 or A1YW_RS02495 | -
2-dehydro-3-deoxy-6-phosphogalactonate aldolase | 2-Dehydro-3-deoxy-D-galactonate 6-phosphate ⇌ Glyceraldehyde 3-phosphate + Pyruvate | cytosol | 4.1.2.21 | (A1YW_RS02500 or A1YW_RS03715) or A1YW_RS06555 | -
Tagatose-bisphosphate aldolase | D-Tagatose 1,6-biphosphate ⇌ Dihydroxyacetone phosphate + Glyceraldehyde 3-phosphate | cytosol | 4.1.2.40 | A1YW_RS06150 | -
galactitol-1-phosphate:NAD+ oxidoreductase | Galactitol 1-phosphate + NAD+ ⇌ L-Tagatose 6-phosphate + NADH | cytosol | - | WP_000844196.1 or A1YW_RS11780 | -
3-Ketolactose galactohydrolase | 3-Ketolactose + H2O ⇌ 3-Keto-beta-D-galactose + beta D-glucose | cytosol | - | WP_001571005.1 or A1YW_RS20830 | -
b-galactosidase | H2O + Lactose → D-Galactose + D-glucose | cytosol | 3.2.1.23 | (A1YW_RS20830 or WP_001571005.1) or (A1YW_RS20830 or WP_001571005.1) | -
Galactokinase | ATP + D-Galactose → ADP + D-galactopyranose 1-phosphate + H+ | cytosol | 2.7.1.6 | WP_000053406.1 or A1YW_RS18855 | -
Galactose-1-Phosphate Uridylyltransferase | D-galactopyranose 1-phosphate + H+ + UTP ⇌ Diphosphate + UDP-D-galactose(2-) | cytosol | 2.7.7.10, 2.7.7.64 | A1YW_RS18850 or WP_000191512.1 | -
UDPglucose 4-Epimerase | UDPglucose ⇌ UDP-D-galactose(2-) | cytosol | 5.1.3.2 | WP_001265443.1 or A1YW_RS18845 | -
UDPglucose-Hexose-1-Phosphate Uridylyltransferase | D-galactopyranose 1-phosphate + UDPglucose ⇌ D-Glucose 1-phosphate + UDP-D-galactose(2-) | cytosol | 2.7.7.12 | - | -
UTP-Glucose-1-Phosphate Uridylyltransferase | D-Glucose 1-phosphate + H+ + UTP ⇌ Diphosphate + UDPglucose | cytosol | 2.7.7.9 | WP_000718991.1 or A1YW_RS16330 or A1YW_RS12005 or WP_000183060.1 | -
1,4-Lactone hydroxyacylhydrolase | 1,4-Lactone + H2O ⇌ 4-Hydroxyacid + H+ | cytosol | - | WP_000635545.1 | -

Subsystem: Galactose metabolism